Exchange and demand reactions in an organism or community that the file does not name
Subsystem of TcruziCLBrener (maureencarey/paradigm), a genome-scale metabolic model of an organism or community that the file does not name. It holds 68 reactions.

Boundary reactions, cytosol, both ways: lipid.
Boundary reactions, extracellular space, both ways: L-Cysteine; Dodecanoate (n-C12:0); Iron (Fe3+); Tetradecanoate (n-C14:0); Acetate; H+; Cold adapted KDO(2)-lipid (A); Reduced glutathione; Magnesium; Octadecenoate (n-C18:1); KDO(2)-lipid IV(A); Hexadecanoate (n-C16:0); Hexadecenoate (n-C16:1); Octadecanoate (n-C18:0); Calcium; Fe2+; Taurocholic acid; Nickel; Decanoate (n-C10:0); Hexanoate (n-C6:0); Core oligosaccharide lipid A; KDO(2)-lipid (A); Octanoate (n-C8:0); Tetradecenoate (n-C14:1); Phosphatidylserine (ditetradec-7-enoyl, n-C14:1); Phosphatidylglycerol (ditetradec-7-enoyl, n-C14:1); Phosphatidylserine (dihexadec-9-enoyl, n-C16:1); Phosphatidylglycerol (dioctadecanoyl, n-C18:0); Phosphatidylethanolamine (ditetradecanoyl, n-C14:0); Phosphatidylglycerophosphate (ditetradecanoyl, n-C14:0); Phosphatidylethanolamine (dihexadecanoyl, n-C16:0); Phosphatidylethanolamine (dihexadec-9enoyl, n-C16:1); Phosphatidylglycerol (dihexadecanoyl, n-C16:0); Phosphatidylglycerol (didodecanoyl, n-C12:0); Phosphatidylglycerophosphate (didodecanoyl, n-C12:0); Phosphatidylglycerol (ditetradecanoyl, n-C14:0); Phosphatidylglycerophosphate (ditetradec-7-enoyl, n-C14:1); Phosphatidylglycerol (dioctadec-11-enoyl, n-C18:1); Phosphatidylethanolamine (dioctadecanoyl, n-C18:0); Phosphatidylglycerophosphate (dihexadec-9-enoyl, n-C16:1); Phosphatidylglycerophosphate (dioctadecanoyl, n-C18:0); Phosphatidylethanolamine (dioctadec-11-enoyl, n-C18:1); Phosphatidylserine (ditetradecanoyl, n-C14:0); 1,2-didodecanoyl-sn-glycerol 3-phosphate; 1,2-dihexadec-9-enoyl-sn-glycerol 3-phosphate; Phosphatidylserine (dioctadecanoyl, n-C18:0); 1,2-dioctadecanoyl-sn-glycerol 3-phosphate; 1,2-dioctadec-11-enoyl-sn-glycerol 3-phosphate; Phosphatidylserine (dioctadec-11-enoyl, n-C18:1); Phosphatidylethanolamine (ditetradec-7-enoyl, n-C14:1); 1,2-ditetradec-7-enoyl-sn-glycerol 3-phosphate; Phosphatidylserine (didodecanoyl, n-C12:0); Heptosyl-glucosyl-heptosyl-heptosyl-kdo2-lipidA; Phosphatidylserine (dihexadecanoyl, n-C16:0); Phosphatidylglycerol (dihexadec-9-enoyl, n-C16:1); Heptosyl-glucosyl-heptosyl-heptosyl-kdo2-lipidA (glucosediamine); Phosphatidylethanolamine (didodecanoyl, n-C12:0); Phosphatidylglycerophosphate (dihexadecanoyl, n-C16:0); 1,2-ditetradecanoyl-sn-glycerol 3-phosphate; Phosphatidylglycerophosphate (dioctadec-11-enoyl, n-C18:1); 1,2-dihexadecanoyl-sn-glycerol 3-phosphate; L-Tryptophan; L-Threonine; L-Histidine; S-Adenosyl-L-methionine; L-Leucine.
Boundary reactions, extracellular, both ways: protein.